bin1 (pavan-kumar-s/community_modelling): Entner-Doudoroff pathway III (semi-phosphorylative)
Organism: an organism or community that the file does not name
45 reactions and 38 genes.

1. 2,5-dioxopentanoate:NADP+ 5-oxidoreductase, EC 1.2.1.3, 1.1.1.70
   H2O + NADP + 2,5-Dioxopentanoate <=> 2 H+ + 2-Oxoglutarate + NADPH  (cytosol)
   Genes: NODE_1_898772_900193 or NODE_1_812523_814019 or NODE_1_1200312_1198969 or NODE_11_68682_67147 or NODE_18_38505_39989 or NODE_18_48292_49734 or NODE_2_64487_62970 or NODE_2_403450_401999 or NODE_2_480556_482028 or NODE_3_359885_358416 or NODE_3_53840_52395 or NODE_3_333738_335219 or NODE_5_69304_67850 or NODE_5_43685_45118 or NODE_7_271530_272981

2. 2-phospho-D-glycerate hydro-lyase (phosphoenolpyruvate-forming), EC 4.2.1.11
   2-Phospho-D-glycerate <=> H2O + Phosphoenolpyruvate  (cytosol)
   Genes: NODE_2_188124_186829

3. ATP:pyruvate 2-O-phosphotransferase, EC 2.7.1.40
   H+ + ADP + Phosphoenolpyruvate => Pyruvate + ATP  (cytosol)
   Genes: NODE_1_1493765_1495159 or NODE_1_429451_428036

4. 2-dehydro-3-deoxy-D-galactonate-6-phosphate D-glyceraldehyde-3-phosphate-lyase (pyruvate-forming), EC 4.1.2.55, 4.1.2.14
   2-Dehydro-3-deoxy-D-galactonate 6-phosphate <=> Pyruvate + Glyceraldehyde3-phosphate  (cytosol)
   Genes: NODE_1_434361_434999 or NODE_11_228098_227484 or NODE_5_77459_78040

5. 2-dehydro-3-deoxy-D-gluconate-6-phosphate D-glyceraldehyde-3-phosphate-lyase, EC 4.1.2.55, 4.1.2.14
   2-Keto-3-deoxy-6-phosphogluconate <=> Pyruvate + Glyceraldehyde3-phosphate  (cytosol)
   Genes: NODE_1_434361_434999

6. D-4-Hydroxy-2-oxoglutarate glyoxylate-lyase, EC 4.1.1.112, 4.1.1.3, 7.2.4.2
   (2R)-2-hydroxy-4-oxopentanedioate <=> Pyruvate + Glyoxalate  (cytosol)
   Genes: NODE_1_434361_434999 and NODE_5_179069_177306 and NODE_5_177287_176052

7. GTP:pyruvate 2-O-phosphotransferase, EC 2.7.1.40
   H+ + Phosphoenolpyruvate + GDP => Pyruvate + GTP  (cytosol)
   Genes: NODE_1_1493765_1495159 or NODE_1_429451_428036

8. CTP:pyruvate 2-O-phosphotransferase, EC 2.7.1.40
   H+ + Phosphoenolpyruvate + CDP => Pyruvate + CTP  (cytosol)
   Genes: NODE_1_1493765_1495159 or NODE_1_429451_428036

9. UTP:pyruvate 2-O-phosphotransferase, EC 2.7.1.40
   H+ + UDP + Phosphoenolpyruvate => Pyruvate + UTP  (cytosol)
   Genes: NODE_1_1493765_1495159 or NODE_1_429451_428036

10. ITP:pyruvate 2-O-phosphotransferase, EC 2.7.1.40
   H+ + Phosphoenolpyruvate + IDP => Pyruvate + ITP  (cytosol)
   Genes: NODE_1_1493765_1495159 or NODE_1_429451_428036

11. dATP:pyruvate 2-O-phosphotransferase, EC 2.7.1.40
   H+ + Phosphoenolpyruvate + dADP => Pyruvate + dATP  (cytosol)
   Genes: NODE_1_1493765_1495159 or NODE_1_429451_428036

12. dGTP:pyruvate 2-O-phosphotransferase, EC 2.7.1.40
   H+ + Phosphoenolpyruvate + dGDP => Pyruvate + dGTP  (cytosol)
   Genes: NODE_1_1493765_1495159 or NODE_1_429451_428036

13. NTP:pyruvate O2-phosphotransferase, EC 2.7.1.40
   H+ + Phosphoenolpyruvate + NDP => Pyruvate + NTP  (cytosol)
   Genes: NODE_1_1493765_1495159 or NODE_1_429451_428036

14. Acetaldehyde:NAD+ oxidoreductase, EC 1.2.1.5
   H2O + NAD + Acetaldehyde => 2 H+ + NADH + Acetate  (cytosol)
   Genes: NODE_1_898760_900190 or NODE_1_812523_814019 or NODE_1_1200318_1198972 or NODE_1_904058_902646 or NODE_11_68682_67147 or NODE_18_38505_39989 or NODE_18_48292_49737 or NODE_2_64487_62970 or NODE_2_403450_401999 or NODE_2_480556_482028 or NODE_3_359894_358437 or NODE_3_53876_52401 or NODE_3_333738_335219 or NODE_5_69304_67850 or NODE_5_43760_45118

15. 3-aminopropanal:NAD+ oxidoreductase, EC 1.2.1.5
   2 H+ + NADH + beta-Alanine <=> H2O + NAD + 3-Aminopropanal  (cytosol)
   Genes: NODE_1_898760_900190 or NODE_1_812523_814019 or NODE_1_1200318_1198972 or NODE_1_904058_902646 or NODE_11_68682_67147 or NODE_18_38505_39989 or NODE_18_48292_49737 or NODE_2_64487_62970 or NODE_2_403450_401999 or NODE_2_480556_482028 or NODE_3_359894_358437 or NODE_3_53876_52401 or NODE_3_333738_335219 or NODE_5_69304_67850 or NODE_5_43760_45118

16. 2-Phospho-D-glycerate 2,3-phosphomutase, EC 5.4.2.12
   2-Phospho-D-glycerate <=> 3-Phosphoglycerate  (cytosol)
   Genes: NODE_11_88425_89966 or NODE_12_5776_5069 or NODE_8_23679_22138

17. D-Glucono-1,5-lactone lactonohydrolase, EC 3.1.1.17
   H2O + Gluconolactone => H+ + GLCN  (cytosol)

18. D-gluconate hydro-lyase (2-dehydro-3-deoxy-D-gluconate-forming), EC 4.2.1.140, 4.2.1.39
   GLCN => H2O + 2-keto-3-deoxygluconate  (cytosol)
   Genes: NODE_1_1240328_1239117

19. ATP:2-dehydro-3-deoxy-D-gluconate 6-phosphotransferase, EC 2.7.1.178, 2.7.1.45
   ATP + 2-keto-3-deoxygluconate => H+ + ADP + 2-Keto-3-deoxy-6-phosphogluconate  (cytosol)
   Genes: NODE_11_24092_25015 or NODE_8_71392_70475

20. ATP:2-dehydro-3-deoxy-D-gluconate 6-phosphotransferase, EC 2.7.1.178, 2.7.1.45
   ATP + 2-keto-3-deoxygluconate => H+ + ADP + 2-Dehydro-3-deoxy-D-galactonate 6-phosphate  (cytosol)
   Genes: NODE_11_24092_25015 or NODE_8_71392_70475

21. D-Glyceraldehyde:NAD+ oxidoreductase, EC 1.2.1.3, 1.1.1.70
   H2O + NAD + D-Glyceraldehyde => 2 H+ + NADH + Glycerate  (cytosol)
   Genes: NODE_1_898772_900193 or NODE_1_812523_814019 or NODE_11_68682_67147 or NODE_18_38505_39989 or NODE_18_48292_49734 or NODE_2_64487_62970 or NODE_2_403450_401999 or NODE_2_480556_482028 or NODE_3_359885_358416 or NODE_3_53876_52401 or NODE_3_333738_335219 or NODE_5_69304_67850

22. 4-Aminobutyraldehyde:NAD+ oxidoreductase, EC 1.2.1.3, 1.1.1.70
   H2O + NADP + 4-Aminobutanal => 2 H+ + NADPH + GABA  (cytosol)
   Genes: NODE_1_898772_900193 or NODE_1_812523_814019 or NODE_11_68682_67147 or NODE_18_38505_39989 or NODE_18_48292_49734 or NODE_2_64487_62970 or NODE_2_403450_401999 or NODE_2_480556_482028 or NODE_3_359885_358416 or NODE_3_53876_52401 or NODE_3_333738_335219 or NODE_5_69304_67850

23. L-Arabinono-1,5-lactone lactonohydrolase, EC 3.1.1.17
   H2O + L-Arabinono-1,5-lactone => H+ + L-Arabinonate  (cytosol)

24. 4-aminobutanal:NAD+ 1-oxidoreductase, EC 1.2.1.19, 1.5.1.35
   H2O + NAD + 4-Aminobutanal => 2 H+ + NADH + GABA  (cytosol)
   Genes: NODE_1_898772_900193 or NODE_1_812523_814019 or NODE_11_68682_67147 or NODE_18_38505_39989 or NODE_18_48292_49734 or NODE_2_64487_62970 or NODE_2_403450_401999 or NODE_2_480556_482028 or NODE_3_359885_358416 or NODE_3_53876_52401 or NODE_3_333738_335219 or NODE_5_69304_67850

25. Indole-3-acetaldehyde:NAD+ oxidoreductase, EC 1.2.1.3, 1.1.1.70
   H2O + NAD + Indoleacetaldehyde <=> 2 H+ + NADH + Indoleacetate  (cytosol)
   Genes: NODE_1_898772_900193 or NODE_1_812523_814019 or NODE_11_68682_67147 or NODE_18_38505_39989 or NODE_18_48292_49734 or NODE_2_64487_62970 or NODE_2_403450_401999 or NODE_2_480556_482028 or NODE_3_359885_358416 or NODE_3_53876_52401 or NODE_3_333738_335219 or NODE_5_69304_67850

26. L-Gulono-1,4-lactone lactonohydrolase, EC 3.1.1.17
   H2O + L-Gulonolactone <=> H+ + Gulonate  (cytosol)

27. 2-Propyn-1-al:NAD+ oxidoreductase, EC 1.2.1.3, 1.1.1.70
   H2O + NAD + 2-Propyn-1-al <=> 2 H+ + NADH + Propynoate  (cytosol)
   Genes: NODE_1_898772_900193 or NODE_1_812523_814019 or NODE_11_68682_67147 or NODE_18_38505_39989 or NODE_18_48292_49734 or NODE_2_64487_62970 or NODE_2_403450_401999 or NODE_2_480556_482028 or NODE_3_359885_358416 or NODE_3_53876_52401 or NODE_3_333738_335219 or NODE_5_69304_67850

28. D-Glucuronolactone:NAD+ oxidoreductase, EC 1.2.1.3, 1.1.1.70
   2 H2O + NAD + Glucurone => 3 H+ + NADH + D-Glucarate  (cytosol)
   Genes: NODE_1_898772_900193 or NODE_1_812523_814019 or NODE_11_68682_67147 or NODE_18_38505_39989 or NODE_18_48292_49734 or NODE_2_64487_62970 or NODE_2_403450_401999 or NODE_2_480556_482028 or NODE_3_359885_358416 or NODE_3_53876_52401 or NODE_3_333738_335219 or NODE_5_69304_67850

29. 4-Trimethylammoniobutanal:NAD+ 1-oxidoreductase, EC 1.2.1.3, 1.1.1.70
   H2O + NAD + 4-Trimethylammoniobutanal <=> 2 H+ + NADH + gamma-butyrobetaine  (cytosol)
   Genes: NODE_1_898772_900193 or NODE_1_812523_814019 or NODE_1_1200318_1198972 or NODE_11_68682_67147 or NODE_18_38505_39989 or NODE_18_48292_49734 or NODE_2_64487_62970 or NODE_2_403450_401999 or NODE_2_480556_482028 or NODE_3_359885_358416 or NODE_3_53840_52395 or NODE_3_333738_335219 or NODE_5_69304_67850 or NODE_5_43760_45118

30. 3,4-Dihydroxyphenylacetaldehyde:NAD+ oxidoreductase, EC 1.2.1.5
   H2O + NAD + Protocatechuatealdehyde <=> 2 H+ + NADH + Homoprotocatechuate  (cytosol)
   Genes: NODE_1_898769_900193 or NODE_1_812523_814019 or NODE_1_904058_902646 or NODE_1_1200318_1198972 or NODE_11_68682_67147 or NODE_18_38505_39989 or NODE_18_48292_49737 or NODE_2_64487_62970 or NODE_2_403450_401999 or NODE_2_480556_482028 or NODE_3_359912_358443 or NODE_3_53876_52401 or NODE_3_333738_335219 or NODE_5_69304_67850 or NODE_5_43760_45118

31. epsilon-Caprolactone lactonohydrolase, EC 3.1.1.17
   H2O + 2-Oxepanone => H+ + 6-Hydroxyhexanoate  (cytosol)

32. (S)-Methylmalonate semialdehyde:NAD+ oxidoreductase, EC 1.2.1.3, 1.1.1.70
   H2O + NAD + 3-Oxo-2-methylpropanoate <=> 2 H+ + NADH + Methylmalonate  (cytosol)
   Genes: NODE_1_898772_900193 or NODE_1_812523_814019 or NODE_11_68682_67147 or NODE_18_38505_39989 or NODE_18_48292_49734 or NODE_2_64487_62970 or NODE_2_403450_401999 or NODE_2_480556_482028 or NODE_3_359885_358416 or NODE_3_53876_52401 or NODE_3_333738_335219 or NODE_5_69304_67850

33. Imidazole acetaldehyde:NAD+ oxidoreductase, EC 1.2.1.3, 1.1.1.70
   H2O + NAD + Imidazole acetaldehyde <=> 2 H+ + NADH + 4-Imidazoleacetate  (cytosol)
   Genes: NODE_1_898772_900193 or NODE_1_812523_814019 or NODE_11_68682_67147 or NODE_18_38505_39989 or NODE_18_48292_49734 or NODE_2_64487_62970 or NODE_2_403450_401999 or NODE_2_480556_482028 or NODE_3_359885_358416 or NODE_3_53876_52401 or NODE_3_333738_335219 or NODE_5_69304_67850

34. 3-Phospho-D-erythronate hydro-lyase, EC 4.2.1.11
   3-Phospho-D-erythronate <=> H2O + Phosphoenol-4-deoxy-3-tetrulosonate  (cytosol)
   Genes: NODE_2_188124_186829

35. 3alpha,7alpha-Dihydroxy-5beta-cholestan-26-al:NAD+ oxidoreductase, EC 1.2.1.3, 1.1.1.70
   H2O + NAD + 3alpha,7alpha-Dihydroxy-5beta-cholestan-26-al <=> 2 H+ + NADH + 3alpha,7alpha-Dihydroxy-5beta-cholestanate  (cytosol)
   Genes: NODE_1_898772_900193 or NODE_1_812523_814019 or NODE_11_68682_67147 or NODE_18_38505_39989 or NODE_18_48292_49734 or NODE_2_64487_62970 or NODE_2_403450_401999 or NODE_2_480556_482028 or NODE_3_359885_358416 or NODE_3_53876_52401 or NODE_3_333738_335219 or NODE_5_69304_67850

36. L-Dehydroascorbate lactonohydrolase, EC 3.1.1.17
   H2O + Dehydroascorbate => 2,3-Dioxo-L-gulonate  (cytosol)

37. 3,4-Dihydroxymandelaldehyde:NAD+ oxidoreductase, EC 1.2.1.5
   H2O + NAD + 3,4-Dihydroxymandelaldehyde <=> 2 H+ + NADH + Dihydroxymandelic acid  (cytosol)
   Genes: NODE_1_898760_900190 or NODE_1_812523_814019 or NODE_1_1200318_1198972 or NODE_1_904058_902646 or NODE_11_68682_67147 or NODE_18_38505_39989 or NODE_18_48292_49737 or NODE_2_64487_62970 or NODE_2_403450_401999 or NODE_2_480556_482028 or NODE_3_359894_358437 or NODE_3_53876_52401 or NODE_3_333738_335219 or NODE_5_69304_67850 or NODE_5_43760_45118

38. 3-Methoxy-4-hydroxyphenylglycolaldehyde:NAD+ oxidoreductase, EC 1.2.1.5
   H2O + NAD + 3-Methoxy-4-hydroxyphenylglycolaldehyde <=> 2 H+ + NADH + Vanillylmandelic acid  (cytosol)
   Genes: NODE_1_898760_900190 or NODE_1_812523_814019 or NODE_1_1200318_1198972 or NODE_1_904058_902646 or NODE_11_68682_67147 or NODE_18_38505_39989 or NODE_18_48292_49737 or NODE_2_64487_62970 or NODE_2_403450_401999 or NODE_2_480556_482028 or NODE_3_359894_358437 or NODE_3_53876_52401 or NODE_3_333738_335219 or NODE_5_69304_67850 or NODE_5_43760_45118

39. 5-Hydroxyindoleacetaldehyde:NAD+ oxidoreductase, EC 1.2.1.3, 1.1.1.70
   H2O + NAD + 5-Hydroxyindoleacetaldehyde <=> 2 H+ + NADH + 5-Hydroxyindoleacetate  (cytosol)
   Genes: NODE_1_898772_900193 or NODE_1_812523_814019 or NODE_11_68682_67147 or NODE_18_38505_39989 or NODE_18_48292_49734 or NODE_2_64487_62970 or NODE_2_403450_401999 or NODE_2_480556_482028 or NODE_3_359885_358416 or NODE_3_53876_52401 or NODE_3_333738_335219 or NODE_5_69304_67850

40. N4-Acetylaminobutanal:NAD+ oxidoreductase, EC 1.2.1.3, 1.1.1.70
   H2O + NAD + N4-Acetylaminobutanal <=> 2 H+ + NADH + 4-Acetamidobutanoate  (cytosol)
   Genes: NODE_1_898772_900193 or NODE_1_812523_814019 or NODE_11_68682_67147 or NODE_18_38505_39989 or NODE_18_48292_49734 or NODE_2_64487_62970 or NODE_2_403450_401999 or NODE_2_480556_482028 or NODE_3_359885_358416 or NODE_3_53876_52401 or NODE_3_333738_335219 or NODE_5_69304_67850

41. Chloroacetaldehyde:NAD+ oxidoreductase, EC 1.2.1.3, 1.1.1.70
   H2O + NAD + 2-Chloroethanal <=> 2 H+ + NADH + Chloroacetic acid  (cytosol)
   Genes: NODE_1_898772_900193 or NODE_1_812523_814019 or NODE_11_68682_67147 or NODE_18_38505_39989 or NODE_18_48292_49734 or NODE_2_64487_62970 or NODE_2_403450_401999 or NODE_2_480556_482028 or NODE_3_359885_358416 or NODE_3_53876_52401 or NODE_3_333738_335219 or NODE_5_69304_67850

42. Aldehyde:NAD+ oxidoreductase, EC 1.2.1.3, 1.1.1.70
   H2O + NAD + Perillaldehyde <=> 2 H+ + NADH + Perillic acid  (cytosol)
   Genes: NODE_1_898772_900193 or NODE_1_812523_814019 or NODE_11_68682_67147 or NODE_18_38505_39989 or NODE_18_48292_49734 or NODE_2_64487_62970 or NODE_2_403450_401999 or NODE_2_480556_482028 or NODE_3_359885_358416 or NODE_3_53876_52401 or NODE_3_333738_335219 or NODE_5_69304_67850

43. 1-octanal dehydrogenase (NAD+), EC 1.2.1.3, 1.1.1.70
   H2O + NAD + octanal <=> 2 H+ + NADH + octanoate  (cytosol)
   Genes: NODE_1_898772_900193 or NODE_1_812523_814019 or NODE_11_68682_67147 or NODE_18_38505_39989 or NODE_18_48292_49734 or NODE_2_64487_62970 or NODE_2_403450_401999 or NODE_2_480556_482028 or NODE_3_359885_358416 or NODE_3_53876_52401 or NODE_3_333738_335219 or NODE_5_69304_67850

44. fatty aldehyde dehydrogenase, EC 1.2.1.3, 1.1.1.70
   H2O + NAD + 1-Octanal <=> 2 H+ + NADH + octanoate  (cytosol)
   Genes: NODE_1_898772_900193 or NODE_1_812523_814019 or NODE_11_68682_67147 or NODE_18_38505_39989 or NODE_18_48292_49734 or NODE_2_64487_62970 or NODE_2_403450_401999 or NODE_2_480556_482028 or NODE_3_359885_358416 or NODE_3_53876_52401 or NODE_3_333738_335219 or NODE_5_69304_67850

45. 3-Butyn-1-al:NAD+ oxidoreductase, EC 1.2.1.3, 1.1.1.70
   H2O + NAD + 3-Butyn-1-al <=> 2 H+ + NADH + 3-Butynoate  (cytosol)
   Genes: NODE_1_898772_900193 or NODE_1_812523_814019 or NODE_11_68682_67147 or NODE_18_38505_39989 or NODE_18_48292_49734 or NODE_2_64487_62970 or NODE_2_403450_401999 or NODE_2_480556_482028 or NODE_3_359885_358416 or NODE_3_53876_52401 or NODE_3_333738_335219 or NODE_5_69304_67850